One subsystem of 2702.476 (emmamglass/bacterialvaginosis_interactions), a genome-scale metabolic model of Gardnerella vaginalis: 4 reactions and 6 genes.
The model file names no subsystems; reactions are grouped by the subsystem or pathway that their identifiers have in BiGG, VMH, KEGG or MetaCyc, so a group may be only a fragment of its pathway.
Identifiers like gvh:HMPREF9231_0959 are KEGG genes, often of other species, which seem to stand in for this genome's matching genes.

- Glycerol-3-phosphate + H2O → Glycerol + Phosphate in the cytosol. Sn-Glycerol-3-Phosphate Phosphohydrolase (EC 3.1.3.21), encoded by gvh:HMPREF9231_0959 or goq:ACH46_11765.
- Diglucosyl-diacylglycerol + Phosphatidylglycerol ⇌ Glycerophosphoglycoglycerolipid + 1,2-Diacyl-sn-glycerol in the cytosol. Phosphatidylglycerol:Membrane-Derived-Oligosaccharide-D-Glucose Glycerophosphotransferase (EC 2.7.8.20), encoded by ctet:BN906_02139.
- 1,2-Diacyl-sn-glycerol + ATP ⇌ 1,2-diacyl-sn-glycerol 3-phosphate + ADP + H+ in the cytosol. ATP:1,2-diacylglycerol 3-phosphotransferase (EC 2.7.1.107), encoded by bado:BBMN23_0398 or apr:Apre_0330.
- UDP-glucose + 1,2-Diacyl-sn-glycerol ⇌ Glcbeta1->3acyl2Gro + UDP in the cytosol. UDPglucose:1,2-diacylglycerol 3-D-glucosyltransferase (EC 2.4.1.157, 2.4.1.336), encoded by gvg:HMPREF0421_20434.

Genes: bado:BBMN23_0398, apr:Apre_0330, gvg:HMPREF0421_20434, gvh:HMPREF9231_0959, goq:ACH46_11765, ctet:BN906_02139

Subsystem: Glycerolipid metabolism